One subsystem of The Consensus Genome-Scale Metabolic Model of Yeast (hongzhonglu/digital_cell_course), a genome-scale metabolic model of Saccharomyces cerevisiae S288C: 36 reactions and 15 genes.

- 2 acetyl-CoA <=> acetoacetyl-CoA + CoA in the cytoplasm. acetyl-CoA C-acetyltransferase (EC 2.3.1.9), encoded by ERG10. MetaNetX MNXR95194.
- acetoacetyl-CoA + acetyl-CoA + H2O => 3-hydroxy-3-methylglutaryl-CoA + CoA + H+ in the cytoplasm. hydroxymethylglutaryl CoA synthase (EC 2.3.3.10), encoded by ERG13. KEGG R01978; MetaNetX MNXR107257.
- 3-hydroxy-3-methylglutaryl-CoA + 2 H+ + 2 NADPH => (R)-mevalonate + CoA + 2 NADP(+) in the cytoplasm. hydroxymethylglutaryl CoA reductase (EC 1.1.1.34), encoded by HMG2 or HMG1. KEGG R02082; MetaNetX MNXR107304.
- (R)-mevalonate + ATP => (R)-5-phosphomevalonic acid + ADP + H+ in the cytoplasm. mevalonate kinase (atp) (EC 2.7.1.36), encoded by ERG12. KEGG R02245; MetaNetX MNXR101495.
- (R)-5-phosphomevalonic acid + ATP => (R)-5-diphosphomevalonic acid + ADP in the cytoplasm. phosphomevalonate kinase (EC 2.7.4.2), encoded by ERG8. KEGG R03245; MetaNetX MNXR103043.
- (R)-5-diphosphomevalonic acid + ATP => ADP + CO2 + isopentenyl diphosphate + phosphate in the cytoplasm. mevalonate pyrophoshate decarboxylase (EC 4.1.1.33), encoded by MVD1. KEGG R01121; MetaNetX MNXR97776.
- isopentenyl diphosphate + prenyl diphosphate(3-) => diphosphate + geranyl diphosphate in the cytoplasm. dimethylallyltranstransferase (EC 2.5.1.1, 2.5.1.10), encoded by ERG20. KEGG R01658; MetaNetX MNXR97512.
- geranyl diphosphate + isopentenyl diphosphate => farnesyl diphosphate + diphosphate in the cytoplasm. geranyltranstransferase (EC 2.5.1.1, 2.5.1.10), encoded by ERG20. KEGG R02003; MetaNetX MNXR99634.
- farnesyl diphosphate + isopentenyl diphosphate => geranylgeranyl diphosphate + diphosphate in the cytoplasm. farnesyltranstransferase (EC 2.5.1.-, 2.5.1.1, 2.5.1.10, 2.5.1.29), encoded by BTS1. PMID 7665600. KEGG R02061; MetaNetX MNXR99650.
- isopentenyl diphosphate <=> prenyl diphosphate(3-) in the cytoplasm. isopentenyl-diphosphate D-isomerase (EC 5.3.3.2), encoded by IDI1. KEGG R01123; MetaNetX MNXR100796.
- (R)-mevalonate + CTP => (R)-5-phosphomevalonic acid + CDP + H+ in the cytoplasm. mevalonate kinase (ctp) (EC 2.7.1.36), encoded by ERG12. MetaNetX MNXR101496.
- (R)-mevalonate + GTP => (R)-5-phosphomevalonic acid + GDP + H+ in the cytoplasm. mevalonate kinase (gtp) (EC 2.7.1.36), encoded by ERG12. MetaNetX MNXR101497.
- (R)-mevalonate + UTP => (R)-5-phosphomevalonic acid + H+ + UDP in the cytoplasm. mevalonate kinase (UTP) (EC 2.7.1.36), encoded by ERG12. MetaNetX MNXR101498.
- 2 acetyl-CoA <=> acetoacetyl-CoA + CoA in the mitochondrion. acetyl-CoA C-acetyltransferase (EC 2.3.1.9), encoded by ERG10. MetaNetX MNXR95194.
- acetoacetyl-CoA + acetyl-CoA + H2O => 3-hydroxy-3-methylglutaryl-CoA + CoA + H+ in the mitochondrion. hydroxymethylglutaryl CoA synthase (EC 2.3.3.10), encoded by ERG13. KEGG R01978; MetaNetX MNXR107257.
- 4-hydroxybenzoate + nonaprenyl diphosphate <=> diphosphate + 2 H+ + nonaprenyl 4-hydroxybenzoate in the cytoplasm. CAAX farnesyltransferase (EC 2.5.1.58), encoded by RAM1 and RAM2. PMID 1763050. KEGG R07273; MetaNetX MNXR110956.
- farnesyl diphosphate + isopentenyl diphosphate => diphosphate + geranylgeranyl diphosphate in the lipid particle. cis-prenyltransferase step 01 (EC 2.5.1.87), encoded by RER2 or SRT1. PMID 12702274. KEGG R02061; MetaNetX MNXR99650.
- geranylgeranyl diphosphate + isopentenyl diphosphate => diphosphate + pentaprenyl diphosphate in the lipid particle. cis-prenyltransferase step 02 (EC 2.5.1.87), encoded by RER2 or SRT1. PMID 12702274. KEGG R07475; MetaNetX MNXR100137.
- isopentenyl diphosphate + pentaprenyl diphosphate => diphosphate + hexaprenyl diphosphate in the lipid particle. cis-prenyltransferase step 03 (EC 2.5.1.87), encoded by RER2 or SRT1. PMID 12702274. KEGG R05613; MetaNetX MNXR103150.
- hexaprenyl diphosphate + isopentenyl diphosphate => diphosphate + heptaprenyl diphosphate in the lipid particle. cis-prenyltransferase step 04 (EC 2.5.1.87), encoded by RER2 or SRT1. PMID 12702274. KEGG R05612; MetaNetX MNXR100621.
- heptaprenyl diphosphate + isopentenyl diphosphate => diphosphate + octaprenyl diphosphate in the lipid particle. cis-prenyltransferase step 05 (EC 2.5.1.87), encoded by RER2 or SRT1. PMID 12702274. KEGG R05611; MetaNetX MNXR109713.
- isopentenyl diphosphate + octaprenyl diphosphate => diphosphate + nonaprenyl diphosphate in the lipid particle. cis-prenyltransferase step 06 (EC 2.5.1.87), encoded by RER2 or SRT1. PMID 12702274. KEGG R07267; MetaNetX MNXR110950.
- isopentenyl diphosphate + nonaprenyl diphosphate => decaprenyl diphosphate + diphosphate in the lipid particle. cis-prenyltransferase step 07 (EC 2.5.1.87), encoded by RER2 or SRT1. PMID 12702274. KEGG R08747; MetaNetX MNXR112246.
- decaprenyl diphosphate + isopentenyl diphosphate => diphosphate + undecaprenyl diphosphate in the lipid particle. cis-prenyltransferase step 08 (EC 2.5.1.87), encoded by RER2 or SRT1. PMID 12702274. MetaNetX MNXR105052.
- isopentenyl diphosphate + undecaprenyl diphosphate => diphosphate + dodecaprenyl diphosphate in the lipid particle. cis-prenyltransferase step 09 (EC 2.5.1.87), encoded by RER2 or SRT1. PMID 12702274.
- dodecaprenyl diphosphate + isopentenyl diphosphate => diphosphate + tridecaprenyl diphosphate in the lipid particle. cis-prenyltransferase step 10 (EC 2.5.1.87), encoded by RER2 or SRT1. PMID 12702274.
- isopentenyl diphosphate + tridecaprenyl diphosphate => diphosphate + tetradecaprenyl diphosphate in the lipid particle. cis-prenyltransferase step 11 (EC 2.5.1.87), encoded by RER2 or SRT1. PMID 12702274.
- isopentenyl diphosphate + tetradecaprenyl diphosphate => diphosphate + pentadecaprenyl diphosphate in the lipid particle. cis-prenyltransferase step 12 (EC 2.5.1.87), encoded by RER2 or SRT1. PMID 12702274.
- isopentenyl diphosphate + pentadecaprenyl diphosphate => diphosphate + hexadecaprenyl diphosphate in the lipid particle. cis-prenyltransferase step 13 (EC 2.5.1.87), encoded by RER2 or SRT1. PMID 12702274.
- hexadecaprenyl diphosphate + isopentenyl diphosphate <=> diphosphate + heptadecaprenyl diphosphate in the lipid particle. cis-prenyltransferase step 14 (EC 2.5.1.87), encoded by RER2 or SRT1. PMID 12702274.
- heptadecaprenyl diphosphate + isopentenyl diphosphate <=> diphosphate + octadecaprenyl diphosphate in the lipid particle. cis-prenyltransferase step 15 (EC 2.5.1.87), encoded by RER2 or SRT1. PMID 12702274.
- isopentenyl diphosphate + octadecaprenyl diphosphate => diphosphate + nonadecaprenyl diphosphate in the lipid particle. cis-prenyltransferase step 16 (EC 2.5.1.87), encoded by RER2 or SRT1. PMID 12702274.
- isopentenyl diphosphate + nonadecaprenyl diphosphate => diphosphate + icosaprenyl diphosphate in the lipid particle. cis-prenyltransferase step 17 (EC 2.5.1.87), encoded by RER2 or SRT1. PMID 12702274.
- icosaprenyl diphosphate + isopentenyl diphosphate => diphosphate + henicosaprenyl diphosphate in the lipid particle. cis-prenyltransferase step 18 (EC 2.5.1.87), encoded by RER2 or SRT1. PMID 12702274.
- henicosaprenyl diphosphate + isopentenyl diphosphate => diphosphate + docosaprenyl diphosphate in the lipid particle. cis-prenyltransferase step 19 (EC 2.5.1.87), encoded by RER2 or SRT1. PMID 12702274.
- isopentenyl diphosphate + pentaprenyl diphosphate => diphosphate + hexaprenyl diphosphate in the mitochondrion. trans-pentaprenyltranstransferase (EC 2.5.1.-), encoded by COQ1. PMID 2198286. KEGG R05613; MetaNetX MNXR103150.

Genes: ERG10, RAM1, RAM2, RER2, SRT1, ERG20, BTS1, HMG2, HMG1, ERG13, IDI1, ERG12, MVD1, ERG8, COQ1

Subsystem: Terpenoid backbone biosynthesis